One subsystem of Path2Models BMID000000140402, a genome-scale metabolic model of Clostridium sticklandii (strain ATCC 12662 / DSM 519 / JCM 1433 / NCIB 10654): 2 reactions and 2 genes.
The model assigns no subsystems; reactions are grouped by the KEGG pathway of their KEGG reaction, so a group may be only a fragment of its pathway. Arrows are two-way because the pipeline did not curate directions.

reaction | equation | compartment | EC | gene rule | PMID
Phosphonoacetate phosphonohydrolase | H2O + hydrogen phosphonatoacetate(2-) ⇌ H(+) + acetate + phosphate | intracellular | 3.11.1.2 | CLOST_2455 | -
RXN0-6733.c | 2 H(+) + diphosphate(3-) + alpha-D-ribose 1-methylphosphonate 5-phosphate ⇌ alpha-D-ribose 1-methylphosphonate 5-triphosphate + H2O | intracellular | 3.6.1.63 | CLOST_0289 | -

Genes: CLOST_2455, CLOST_0289

Subsystem: Phosphonate and phosphinate metabolism